AGORA2 Escherichia coli O103H2 str 12009: Plant polysaccharide degradation
Organism: Escherichia coli O103H2 str 12009
7 reactions and 7 genes.

1. UDP-apiose:apigenin 7-O-beta-D-glucoside 2-O-beta-D-apiofuranosyltransferase
   Apigenin 7-O-beta-D-glucoside + UDP-apiose <-> Apigenin 7-O-[beta-D-apiosyl-(1->2)-beta-D-glucoside] + H+ + UDP  (cytosol)
   Genes: ECO103_RS01990

2. ATP:L-arabinose 1-phosphotransferase
   L-arabinose + ATP <-> ADP + beta-L-Arabinose 1-phosphate  (cytosol)
   Genes: ECO103_RS24460 or WP_000144076.1

3. a-galactosidase (melibiose), EC 3.2.1.22
   H2O + Melibiose -> D-Galactose + D-glucose  (cytosol)
   Genes: ECO103_RS25825

4. a-galactosidase (stachyose), EC 3.2.1.22
   H2O + Stachyose <-> D-Galactose + Raffinose  (cytosol)
   Genes: ECO103_RS25825

5. Raffinose galactohydrolase, EC 3.2.1.22
   H2O + Raffinose -> D-Galactose + Sucrose  (cytosol)
   Genes: ECO103_RS25825

6. sucrose hydrolyzing enzyme, EC 3.2.1.26
   H2O + Sucrose -> D-Fructose + D-glucose  (cytosol)
   Genes: ECO103_RS03815 or WP_000648994.1

7. Vicianin hydrolase
   Benzaldehyde cyanohydrin + Vicianose <-> H2O + (R)-Vicianin  (cytosol)
   Genes: ECO103_RS23685